# Cardiolipin Biosynthesis CL(14:1(9Z)/18:1(9Z)/18:1(11Z)/22:1(11Z)) (PW011338)

Organism: Saccharomyces cerevisiae S288C
Source: YMDB

## Reactions of these enzymes among the pathway's metabolites
1. PA(14:1(9Z)/18:1(9Z)) + Hydrogen Ion + Cytidine triphosphate => Pyrophosphate + CDP-DG(14:1(9Z)/18:1(9Z)); enzyme: Phosphatidate cytidylyltransferase (CDS1), Phosphatidate cytidylyltransferase, mitochondrial (TAM41)
2. CDP-DG(14:1(9Z)/18:1(9Z)) + Glycerol 3-phosphate => PGP(14:1(9Z)/18:1(9Z)) + Hydrogen Ion + Cytidine monophosphate; enzyme: CDP-diacylglycerol--glycerol-3-phosphate 3-phosphatidyltransferase (PGS1)
3. PGP(14:1(9Z)/18:1(9Z)) + Water => Phosphate + PG(14:1(9Z)/18:1(9Z)); enzyme: Phosphatidylglycerophosphatase GEP4, mitochondrial (GEP4)
4. PG(14:1(9Z)/18:1(9Z)) + CDP-DG(16:0/16:0) => Cytidine monophosphate + Hydrogen Ion + CL(14:1(9Z)/18:1(9Z)/18:1(11Z)/22:1(11Z)); enzyme: Cardiolipin synthase (CRD1)
5. CL(14:1(9Z)/18:1(9Z)/18:1(11Z)/22:1(11Z)) => 1-MLCL(0:0/16:0/16:0/16:0); enzyme: Cld1p (N1P9W4)
6. 2-MLCL(16:0/16:0/16:0/0:0) => CL(14:1(9Z)/18:1(9Z)/18:1(11Z)/22:1(11Z)); enzyme: Taz1p (N1NWI7)

## Proteins
Probable 1-acyl-sn-glycerol-3-phosphate acyltransferase (SLC1, YDL052C, P33333); Glycerol-3-phosphate O-acyltransferase 1 (GPT1, YBL011W, P32784); Glycerol-3-phosphate O-acyltransferase 2 (GPT2, YKR067W, P36148); Lysophospholipid acyltransferase (ALE1, YOR175C, Q08548); CDP-diacylglycerol--glycerol-3-phosphate 3-phosphatidyltransferase (PGS1, YCL004W, P25578); Phosphatidate cytidylyltransferase (CDS1, YBR029C, P38221); Cardiolipin synthase (CRD1, YDL142C, Q07560); Lipase 5 (TGL5, YOR081C, Q12043); Lipase 4 (TGL4, YKR089C, P36165); Phosphatidylglycerophosphatase GEP4, mitochondrial (GEP4, YHR100C, P38812); Taz1p (N1NWI7); Cld1p (N1P9W4); Mitochondrial distribution and morphology protein 35 (MDM35, YKL053C-A, O60200); Mitochondrial distribution and morphology protein 10 (MDM10, YAL010C, P18409); Maintenance of mitochondrial morphology protein 1 (MMM1, YLL006W, P41800); Mitochondrial distribution and morphology protein 34 (MDM34, YGL219C, P53083); Phosphatidate cytidylyltransferase, mitochondrial (TAM41, YGR046W, P53230); Protein UPS1, mitochondrial (UPS1, YLR193C, Q05776); Lysophosphatidic acid:oleoyl-CoA acyltransferase 1 (LOA1, YPR139C, Q06508); Mitochondrial distribution and morphology protein 12 (MDM12, YOL009C, Q92328)

## Metabolites
Coenzyme A; Glycerol 3-phosphate; Pyrophosphate; LPA(16:0/0:0); Cytidine triphosphate; Palmityl-CoA; Dihydroxyacetone phosphate; Cytidine monophosphate; NADPH; NADP; hexadec-2-enoyl-CoA; palmitoyl-CoA; hydron; water; phosphate; PA(16:0/16:1(9Z)); CL(14:1(9Z)/18:1(9Z)/18:1(11Z)/22:1(11Z)); 1-MLCL(0:0/16:0/16:0/16:0); 2-MLCL(16:0/16:0/16:0/0:0); CDP-DG(14:1(9Z)/18:1(9Z)); CDP-DG(16:0/16:0); PA(14:1(9Z)/18:1(9Z)); PGP(14:1(9Z)/18:1(9Z)); PG(14:1(9Z)/18:1(9Z)); Glycerone phosphate